Cardiolipin Biosynthesis CL(i-15:0/21:0/a-21:0/25:0) (SMP0339633)

Organism: Mus musculus
Category: Metabolite Pathway / Metabolic

Summary:
Cardiolipin (CL) is an important component of the inner mitochondrial membrane where it constitutes about 20% of the total lipid composition. It is essential for the optimal function of numerous enzymes that are involved in mitochondrial energy metabolism (Wikipedia). Cardiolipin biosynthesis occurs mainly in the mitochondria, but there also exists an alternative synthesis route for CDP-diacylglycerol that takes place in the endoplasmic reticulum. This second route may supplement this pathway. All membrane-localized enzymes are coloured dark green in the image. First, dihydroxyacetone phosphate (or glycerone phosphate) from glycolysis is used by the cytosolic enzyme glycerol-3-phosphate dehydrogenase [NAD(+)] to synthesize sn-glycerol 3-phosphate. Second, the mitochondrial outer membrane enzyme glycerol-3-phosphate acyltransferase esterifies an acyl-group to the sn-1 position of sn-glycerol 3-phosphate to form 1-acyl-sn-glycerol 3-phosphate (lysophosphatidic acid or LPA). Third, the enzyme 1-acyl-sn-glycerol-3-phosphate acyltransferase converts LPA into phosphatidic acid (PA or 1,2-diacyl-sn-glycerol 3-phosphate) by esterifying an acyl-group to the sn-2 position of the glycerol backbone. PA is then transferred to the inner mitochondrial membrane to continue cardiolipin synthesis. Fourth, magnesium-dependent phosphatidate cytidylyltransferase catalyzes the conversion of PA into CDP-diacylglycerol. Fifth, CDP-diacylglycerol--glycerol-3-phosphate 3-phosphatidyltransferase synthesizes phosphatidylglycerophosphate (PGP). Sixth, phosphatidylglycerophosphatase and protein-tyrosine phosphatase dephosphorylates PGP to form phosphatidylglycerol (PG). Last, cardiolipin synthase catalyzes the synthesis of cardiolipin by transferring a phosphatidyl group from a second CDP-diacylglycerol to PG. It requires a divalent metal cation cofactor.

References:
PMID 3027100, PMID 3755721, PMID 3015943, PMID 1721057, PMID 16682971, PMID 16141072